Phenylobacterium-zucineum (paromita98/RECONSTRUCTION-OF-GENOME-SCALE-METABOLIC-MODEL): CMP-8-amino-3,8-dideoxy-D-manno-octulosonate biosynthesis
Organism: Phenylobacterium zucineum
3 reactions and 1 gene.

reaction | equation | compartment | EC | gene rule | PMID
rxn01117_c0: D-arabinose-5-phosphate aldose-ketose-isomerase | D-Arabinose5-phosphate <=> D-Ribulose5-phosphate | cytosol | 5.3.1.13 | - | -
rxn02331_c0: phosphoenolpyruvate:D-arabinose-5-phosphate C-(1-carboxyvinyl)transferase (phosphate-hydrolysing, 2-carboxy-2-oxoethyl-forming) | H2O + Phosphoenolpyruvate + D-Arabinose5-phosphate => Phosphate + 3-Deoxy-D-manno-octulosonate8-phosphate | cytosol | 2.5.1.55, 4.1.2.16 | NC_011144_1_1834420_1833605 | -
rxn02404_c0: 3-Deoxy-D-manno-octulosonate-8-phosphate 8-phosphohydrolase | H2O + 3-Deoxy-D-manno-octulosonate8-phosphate => Phosphate + KDO | cytosol | 3.1.3.45 | - | -